Lysine degradation in Aggregatibacter actinomycetemcomitans D7S-1
Subsystem of Path2Models BMID000000142110, a genome-scale metabolic model of Aggregatibacter actinomycetemcomitans D7S-1. It holds 3 reactions and 3 genes.
The model assigns no subsystems; reactions are grouped by the KEGG pathway of their KEGG reaction, so a group may be only a fragment of its pathway. Arrows are two-way because the pipeline did not curate directions.

reaction | equation | compartment | EC | gene rule | PMID
MNXR341_i: Acetyl-CoA:acetyl-CoA C-acetyltransferase | CoA + acetoacetyl-CoA(4-) <-> 2 acetyl-CoA(4-) | intracellular | 2.3.1.16, 2.3.1.9 | D7S_01808 | -
MNXR48472_i: 2-Oxoadipate:lipoamde 2-oxidoreductase(decarboxylating and acceptor-succinylating) | 2 H(+) + 2-oxoadipate(2-) + Enzyme N6-(lipoyl)lysine <-> CO(2) + [Dihydrolipoyllysine-residue succinyltransferase] S-glutaryldihydrolipoyllysine | intracellular | 1.2.4.2 | D7S_02158 | -
MNXR15077_i: Glutaryl-CoA:dihydrolipoamide S-succinyltransferase | dihydrolipoylprotein + glutaryl-CoA(5-) <-> CoA + [Dihydrolipoyllysine-residue succinyltransferase] S-glutaryldihydrolipoyllysine | intracellular | 2.3.1.61 | D7S_02159 | -

Genes: D7S_01808, D7S_02158, D7S_02159